AGORA2 Escherichia coli KTE46: Ascorbate and aldarate metabolism
Organism: Escherichia coli KTE46
8 reactions and 11 genes.

reaction | equation | compartment | EC | gene rule | PMID
2-Dehydro-3-deoxy-L-arabinonate hydro-lyase | 2-Dehydro-3-deoxy-L-pentonate -> 2,5-Dioxopentanoate + H2O | cytosol | 4.2.1.43 | WP_000048190.1 or A1S1_RS12980 | -
L-ascorbate 6-phosphate lactonase | L-ascorbate-6-phosphate + H2O -> 3-keto-L-gulonate-6-phosphate + H+ | cytosol | 3.1.1.- | A1S1_RS01950 | -
galactarate dehydratase | D-Galactarate -> 5-Dehydro-4-deoxy-D-glucarate + H2O | cytosol | 4.2.1.42 | A1S1_RS07440 or (A1S1_RS04165 or WP_001226622.1) | -
5-dehydro-4-deoxyglucarate aldolase | 5-Dehydro-4-deoxy-D-glucarate -> 2-Hydroxy-3-oxopropanoate + Pyruvate | cytosol | 4.1.2.20 | A1S1_RS07450 | -
2-dehydro-3-deoxyglucarate aldolase (EC 4.1.2.20) | 2-Hydroxy-3-oxopropanoate + Pyruvate <-> 2-Dehydro-3-deoxy-D-glucarate | cytosol | 4.1.2.20 | A1S1_RS07450 | -
glucarate dehydratase | D-glucarate(2-) -> 5-Dehydro-4-deoxy-D-glucarate + H2O | cytosol | 4.2.1.40 | A1S1_RS09265 or WP_000211789.1 or WP_000098250.1 | -
D-glucarate hydro-lyase | D-glucarate(2-) -> 2-Dehydro-3-deoxy-D-glucarate + H2O | cytosol | 4.2.1.40 | A1S1_RS09265 or WP_000211789.1 or WP_000098250.1 | -
L-Gulono-1,4-lactone lactonohydrolase | L-gulono-1,4-lactone + H2O <-> L-gulonate + H+ | cytosol | - | WP_000635525.1 | -